Lipopolysaccharide biosynthesis in Klebsiella michiganensis
Subsystem of 1134687.230 (emmamglass/ProbioticsAndWomensHealth), a genome-scale metabolic model of Klebsiella michiganensis. It holds 20 reactions and 27 genes.
The model file names no subsystems; reactions are grouped by the subsystem or pathway that their identifiers have in BiGG, VMH, KEGG or MetaCyc, so a group may be only a fragment of its pathway.
Identifiers like adi:B5T_03502 are KEGG genes, often of other species, which seem to stand in for this genome's matching genes.

- Sedoheptulose7-phosphate <=> D-Glycero-D-manno-heptose7-phosphate in the cytosol. sedoheptulose 7-phosphate isomerase (EC 5.3.1.28), encoded by adi:B5T_03502 or kox:KOX_11680.
- ATP + D-Glycero-D-manno-heptose7-phosphate <=> D-Glycero-D-manno-heptose1-7-bisphosphate + ADP + H+ in the cytosol. D-glycero-D-manno-heptose 7-phosphate kinase (EC 2.7.1.167), encoded by kox:KOX_03040.
- H2O + D-Glycero-D-manno-heptose1-7-bisphosphate <=> Phosphate + D-Glycero-D-manno-heptose1-phosphate in the cytosol. D-Glycero-Beta-D-Manno-Heptose 1,7-Bisphosphate 7-Phosphohydrolase (EC 3.1.3.82), encoded by koe:A225_1032.
- D-Glycero-D-manno-heptose1-phosphate + ATP => PPi + ADP-D-glycero-D-manno-heptose in the cytosol. D-glycero-D-manno-hepose 1-phosphate adenyltransferase (EC 2.7.7.70), encoded by kox:KOX_03040.
- ADP-D-glycero-D-manno-heptose <=> ADP-L-glycero-D-manno-heptose in the cytosol. ADP-D-glycero-D-manno-heptose 6-epimerase (EC 5.1.3.20), encoded by kox:KOX_05860.
- Sedoheptulose7-phosphate <=> (5R)-5-[(1R)-1-hydroxy-2-(phosphonatooxy)ethyl]-alpha-D-lyxopyranose in the cytosol. D-glycero-alpha-D-manno-heptose 7-phosphate aldose-ketose-isomerase (EC 5.3.1.28), encoded by adi:B5T_03502 or kox:KOX_11680.
- D-Arabinose5-phosphate + H2O + Phosphoenolpyruvate => Phosphate + 3-Deoxy-D-manno-octulosonate8-phosphate in the cytosol. 2-Dehydro-3-deoxy-D-octonate-8-phosphate (EC 2.5.1.55, 4.1.2.16), encoded by kok:KONIH1_17210.
- 3-Deoxy-D-manno-octulosonate8-phosphate + H2O => KDO + Phosphate in the cytosol. 3-Deoxy-Manno-Octulosonate-8-Phosphatase (EC 3.1.3.45), encoded by era:ERE_05920 or kox:KOX_03795.
- CTP + KDO => CMP-KDO + PPi + H+ in the cytosol. CTP:3-deoxy-D-manno-octulosonate cytidylyltransferase (EC 2.7.7.38), encoded by kom:HR38_14565.
- CMP-KDO + KDO-lipid IV(A) <=> kdo2-lipid iva + CMP + H+ in the cytosol. Cmp-3-Deoxy-D-Manno-Oct-2-Ulosonate:(Kdo)-Lipid Iva 3-Deoxy-D-Manno-Oct-2-Ulosonate Transferase (EC 2.4.99.13), encoded by kox:KOX_05915 or hor:Hore_18890 or hhl:Halha_2401.
- kdo2-lipid iva + Dodecanoyl-ACP <=> Lauroyl-KDO2-lipid IV(A) + ACP in the cytosol. LAUROYLACYLTRAN-RXN (EC 2.3.1.-, 2.3.1.241), encoded by kox:KOX_17165 or rox:BV494_09835.
- kdo2-lipid a + ACP <=> Lauroyl-KDO2-lipid IV(A) + Myristoyl-ACP in the cytosol. Endotoxin Synthesis (myristoyl transferase) (EC 2.3.1.-), encoded by btrh:F543_17070 or koe:A225_3672.
- UDP-N-acetylglucosamine + H+ + HMA <=> UDP-3-O-(beta-hydroxymyristoyl)-N-acetylglucosamine + ACP in the cytosol. (R)-3-Hydroxytetradecanoly-[Acyl-Carrier-Protein]:Udp-N-Acetyl-Glucosamine 3-O-(3-Hydroxytetradecanoyl)Transferase (EC 2.3.1.129), encoded by kox:KOX_11505 or oct:FTO60_07255.
- H2O + UDP-3-O-(beta-hydroxymyristoyl)-N-acetylglucosamine <=> Acetate + UDP-3-O-(beta-hydroxymyristoyl)-D-glucosamine in the cytosol. LpxC deacetylase (EC 3.5.1.108), encoded by kox:KOX_10955.
- UDP-2,3-bis(3-hydroxytetradecanoyl)glucosamine + ACP <=> UDP-3-O-(beta-hydroxymyristoyl)-D-glucosamine + HMA in the cytosol. (3R)-3-Hydroxymyristoyl-[Acyl-Carrier Protein]:Udp-3-O-[(3R)-3-Hydroxymyristoyl]-Alpha-D-Glucosamine N-Acetyltransferase (EC 2.3.1.191), encoded by dmi:Desmer_4337 or koe:A225_1009 or vta:A2039.
- Lipid IV(A) + CMP-KDO <=> KDO-lipid IV(A) + CMP + H+ in the cytosol. Cmp-3-Deoxy-D-Manno-Oct-2-Ulosonate:Lipid Iva 3-Deoxy-D-Manno-Oct-2-Ulosonate Transferase (EC 2.4.99.12), encoded by kox:KOX_05915 or hor:Hore_18890 or hhl:Halha_2401.
- (5R)-5-[(1R)-1-hydroxy-2-(phosphonatooxy)ethyl]-1-O-phosphonato-alpha-D-lyxopyranose + H2O <=> 1-O-phosphonato-D-glycero-alpha-D-manno-heptopyranose + Phosphate in the cytosol. D-Glycero-Alpha-D-Manno-Heptose 1,7-Bisphosphate 7-Phosphohydrolase (EC 3.1.3.83), encoded by koe:A225_1032.
- H2O + UDP-2,3-bis(3-hydroxytetradecanoyl)glucosamine => 2 H+ + UMP + Lipid X in the cytosol. Udp-2,3-Diacylglucosamine Pyrophosphatase (EC 3.6.1.54), encoded by koe:A225_1372.
- UDP-2,3-bis(3-hydroxytetradecanoyl)glucosamine + Lipid X <=> Lipid A disaccharide + UDP in the cytosol. Udp-2,3-Bis(3-Hydroxytetradecanoyl)Glucosamine:2,3-Bis-(3-Hydroxytetradecanoyl)-Alpha-D-Glucosaminyl-1-Phosphate 2,3-Bis(3-Hydroxytetradecanoyl)-Glucosaminyltransferase (EC 2.4.1.182), encoded by koc:AB185_30935 or bacc:BRDCF_p905.
- ATP + Lipid A disaccharide <=> ADP + H+ + Lipid IV(A) in the cytosol. Lipid-A 4'-Kinase (EC 2.7.1.130), encoded by net:Neut_2110 or kox:KOX_16030.